# Biosynthesis of amino acids - Olea europaea var. sylvestris (wild olive)
KEGG pathway oeu01230
Organism: Olea europaea var. sylvestris (wild olive) (Eukaryotes > Plants > Eudicots > Olive family)
Genes are placed on KEGG's reference pathway by orthology. The organism may not use every step.
Class: Pathway map

Valine/isoleucine biosynthesis, pyruvate => valine / 2-oxobutanoate => isoleucine (module M00019, complete in this genome):
Step 1: Pyruvate => (S)-2-Acetolactate. (S)-2-Acetolactate + CO2 <=> 2 Pyruvate (R00226, EC 2.2.1.6). Catalysed by acetolactate synthase I/II/III large subunit: 111373931, 111378188; acetolactate synthase I/III small subunit: 111384494, 111393569.
Step 2: (S)-2-Acetolactate <=> 3-Hydroxy-3-methyl-2-oxobutanoic acid (R05071, EC 1.1.1.86). Catalysed by ketol-acid reductoisomerase: 111383656.
Step 3: 3-Hydroxy-3-methyl-2-oxobutanoic acid => (R)-2,3-Dihydroxy-3-methylbutanoate. (R)-2,3-Dihydroxy-3-methylbutanoate + NADP+ <=> 3-Hydroxy-3-methyl-2-oxobutanoic acid + NADPH + H+ (R04440, EC 1.1.1.86). Catalysed by ketol-acid reductoisomerase: 111383656.
* Alternative to steps 2-3: (S)-2-Acetolactate => (R)-2,3-Dihydroxy-3-methylbutanoate. (R)-2,3-Dihydroxy-3-methylbutanoate + NADP+ <=> (S)-2-Acetolactate + NADPH + H+ (R04439, EC 1.1.1.86). Catalysed by ketol-acid reductoisomerase: 111383656.
Step 4: (R)-2,3-Dihydroxy-3-methylbutanoate => 3-Methyl-2-oxobutanoic acid. (R)-2,3-Dihydroxy-3-methylbutanoate <=> 3-Methyl-2-oxobutanoic acid + H2O (R04441, EC 4.2.1.9). Catalysed by dihydroxy-acid dehydratase: 111379435.
Step 5: 3-Methyl-2-oxobutanoic acid <=> L-Valine. L-Valine + 2-Oxoglutarate <=> 3-Methyl-2-oxobutanoic acid + L-Glutamate (R01214, EC 2.6.1.42). Catalysed by branched-chain amino acid aminotransferase: 111367271, 111389017, 111401023, 111401025, 111410850.
Step 6: New starting compound: 2-Oxobutanoate => (S)-2-Aceto-2-hydroxybutanoate. Pyruvate + 2-Oxobutanoate <=> (S)-2-Aceto-2-hydroxybutanoate + CO2 (R08648, EC 2.2.1.6). Catalysed by acetolactate synthase I/II/III large subunit: 111373931, 111378188; acetolactate synthase I/III small subunit: 111384494, 111393569.
Step 7: (S)-2-Aceto-2-hydroxybutanoate <=> (R)-3-Hydroxy-3-methyl-2-oxopentanoate (R05069, EC 1.1.1.86). Catalysed by ketol-acid reductoisomerase: 111383656.
Step 8: (R)-3-Hydroxy-3-methyl-2-oxopentanoate => (R)-2,3-Dihydroxy-3-methylpentanoate. (R)-2,3-Dihydroxy-3-methylpentanoate + NADP+ <=> (R)-3-Hydroxy-3-methyl-2-oxopentanoate + NADPH + H+ (R05068, EC 1.1.1.86). Catalysed by ketol-acid reductoisomerase: 111383656.
Step 9: (R)-2,3-Dihydroxy-3-methylpentanoate => (S)-3-Methyl-2-oxopentanoic acid. (R)-2,3-Dihydroxy-3-methylpentanoate <=> (S)-3-Methyl-2-oxopentanoic acid + H2O (R05070, EC 4.2.1.9). Catalysed by dihydroxy-acid dehydratase: 111379435.
Step 10: (S)-3-Methyl-2-oxopentanoic acid <=> L-Isoleucine. L-Isoleucine + 2-Oxoglutarate <=> (S)-3-Methyl-2-oxopentanoic acid + L-Glutamate (R02199, EC 2.6.1.42). Catalysed by branched-chain amino acid aminotransferase: 111367271, 111389017, 111401023, 111401025, 111410850.

Lysine biosynthesis, DAP aminotransferase pathway, aspartate => lysine (module M00527, complete in this genome):
Step 1: L-Aspartate => 4-Phospho-L-aspartate. ATP + L-Aspartate <=> ADP + 4-Phospho-L-aspartate (R00480, EC 2.7.2.4). Catalysed by aspartate kinase: 111397854, 111409247; bifunctional aspartokinase / homoserine dehydrogenase 1: 111367325, 111409127.
Step 2: 4-Phospho-L-aspartate => L-Aspartate 4-semialdehyde. L-Aspartate 4-semialdehyde + Orthophosphate + NADP+ <=> 4-Phospho-L-aspartate + NADPH + H+ (R02291, EC 1.2.1.11). Catalysed by aspartate-semialdehyde dehydrogenase: 111399117.
Step 3: L-Aspartate 4-semialdehyde => (2S,4S)-4-Hydroxy-2,3,4,5-tetrahydrodipicolinate. L-Aspartate 4-semialdehyde + Pyruvate <=> (2S,4S)-4-Hydroxy-2,3,4,5-tetrahydrodipicolinate + H2O (R10147, EC 4.3.3.7). Catalysed by 4-hydroxy-tetrahydrodipicolinate synthase: 111373387, 111374210, 111411724.
Step 4: (2S,4S)-4-Hydroxy-2,3,4,5-tetrahydrodipicolinate => 2,3,4,5-Tetrahydrodipicolinate. 2,3,4,5-Tetrahydrodipicolinate + NAD+ + H2O <=> (2S,4S)-4-Hydroxy-2,3,4,5-tetrahydrodipicolinate + NADH + H+ (R04198, EC 1.17.1.8). Catalysed by 4-hydroxy-tetrahydrodipicolinate reductase: 111368741, 111402326. Alternatively: 2,3,4,5-Tetrahydrodipicolinate + NADP+ + H2O <=> (2S,4S)-4-Hydroxy-2,3,4,5-tetrahydrodipicolinate + NADPH + H+ (R04199, EC 1.17.1.8). Catalysed by 4-hydroxy-tetrahydrodipicolinate reductase: 111368741, 111402326.
Step 5: 2,3,4,5-Tetrahydrodipicolinate => LL-2,6-Diaminoheptanedioate. LL-2,6-Diaminoheptanedioate + 2-Oxoglutarate <=> 2,3,4,5-Tetrahydrodipicolinate + L-Glutamate + H2O (R07613, EC 2.6.1.83). Catalysed by LL-diaminopimelate aminotransferase: 111410711, 111411972.
Step 6: LL-2,6-Diaminoheptanedioate <=> meso-2,6-Diaminoheptanedioate (R02735, EC 5.1.1.7). Catalysed by diaminopimelate epimerase: 111382398.
Step 7: meso-2,6-Diaminoheptanedioate => L-Lysine. meso-2,6-Diaminoheptanedioate <=> L-Lysine + CO2 (R00451, EC 4.1.1.20). Catalysed by diaminopimelate decarboxylase: 111394586, 111412623.

Histidine biosynthesis, PRPP => histidine (module M00026, complete in this genome):
Step 1: 5-Phospho-alpha-D-ribose 1-diphosphate => 1-(5-Phospho-D-ribosyl)-ATP. 1-(5-Phospho-D-ribosyl)-ATP + Diphosphate <=> ATP + 5-Phospho-alpha-D-ribose 1-diphosphate (R01071, EC 2.4.2.17). Catalysed by ATP phosphoribosyltransferase: 111387382, 111394289, 111409827.
Step 2: 1-(5-Phospho-D-ribosyl)-ATP => Phosphoribosyl-AMP. 1-(5-Phospho-D-ribosyl)-ATP + H2O <=> Phosphoribosyl-AMP + Diphosphate (R04035, EC 3.6.1.31). Catalysed by phosphoribosyl-AMP cyclohydrolase / phosphoribosyl-ATP pyrophosphohydrolase: 111405290.
Step 3: Phosphoribosyl-AMP => 5-(5-Phospho-D-ribosylaminoformimino)-1-(5-phosphoribosyl)-imidazole-4-carboxamide. Phosphoribosyl-AMP + H2O <=> 5-(5-Phospho-D-ribosylaminoformimino)-1-(5-phosphoribosyl)-imidazole-4-carboxamide (R04037, EC 3.5.4.19). Catalysed by phosphoribosyl-AMP cyclohydrolase / phosphoribosyl-ATP pyrophosphohydrolase: 111405290.
Step 4: 5-(5-Phospho-D-ribosylaminoformimino)-1-(5-phosphoribosyl)-imidazole-4-carboxamide <=> N-(5'-Phospho-D-1'-ribulosylformimino)-5-amino-1-(5''-phospho-D-ribosyl)-4-imidazolecarboxamide (R04640, EC 5.3.1.16). Catalysed by phosphoribosylformimino-5-aminoimidazole carboxamide ribotide isomerase: 111412576.
Step 5: N-(5'-Phospho-D-1'-ribulosylformimino)-5-amino-1-(5''-phospho-D-ribosyl)-4-imidazolecarboxamide => D-erythro-1-(Imidazol-4-yl)glycerol 3-phosphate. N-(5'-Phospho-D-1'-ribulosylformimino)-5-amino-1-(5''-phospho-D-ribosyl)-4-imidazolecarboxamide + L-Glutamine <=> D-erythro-1-(Imidazol-4-yl)glycerol 3-phosphate + 1-(5'-Phosphoribosyl)-5-amino-4-imidazolecarboxamide + L-Glutamate (R04558, EC 4.3.2.10). Catalysed by imidazole glycerol-phosphate synthase: 111376508, 111397347.
Step 6: D-erythro-1-(Imidazol-4-yl)glycerol 3-phosphate => 3-(Imidazol-4-yl)-2-oxopropyl phosphate. D-erythro-1-(Imidazol-4-yl)glycerol 3-phosphate <=> 3-(Imidazol-4-yl)-2-oxopropyl phosphate + H2O (R03457, EC 4.2.1.19). Catalysed by imidazoleglycerol-phosphate dehydratase: 111382996, 111393547.
Step 7: 3-(Imidazol-4-yl)-2-oxopropyl phosphate => L-Histidinol phosphate. L-Histidinol phosphate + 2-Oxoglutarate <=> 3-(Imidazol-4-yl)-2-oxopropyl phosphate + L-Glutamate (R03243, EC 2.6.1.9). Catalysed by histidinol-phosphate aminotransferase: 111387936.
Step 8: L-Histidinol phosphate => L-Histidinol. L-Histidinol phosphate + H2O <=> L-Histidinol + Orthophosphate (R03013, EC 3.1.3.15). Catalysed by inositol-phosphate phosphatase / L-galactose 1-phosphate phosphatase / histidinol-phosphatase: 111394577, 111412108.
Step 9: L-Histidinol => L-Histidinal. L-Histidinol + NAD+ <=> L-Histidinal + NADH + H+ (R03012, EC 1.1.1.23). Catalysed by histidinol dehydrogenase: 111384226, 111401524.
Step 10: L-Histidinal => L-Histidine. L-Histidinal + H2O + NAD+ <=> L-Histidine + NADH + H+ (R01163, EC 1.1.1.23). Catalysed by histidinol dehydrogenase: 111384226, 111401524.

Shikimate pathway, phosphoenolpyruvate + erythrose-4P => chorismate (module M00022, complete in this genome):
Step 1: Phosphoenolpyruvate + D-Erythrose 4-phosphate => 2-Dehydro-3-deoxy-D-arabino-heptonate 7-phosphate. Phosphoenolpyruvate + D-Erythrose 4-phosphate + H2O <=> 2-Dehydro-3-deoxy-D-arabino-heptonate 7-phosphate + Orthophosphate (R01826, EC 2.5.1.54). Catalysed by 3-deoxy-7-phosphoheptulonate synthase: 111381610, 111384085, 111391563, 111394674, 111401160, 111409339.
Step 2: 2-Dehydro-3-deoxy-D-arabino-heptonate 7-phosphate => 3-Dehydroquinate. 2-Dehydro-3-deoxy-D-arabino-heptonate 7-phosphate <=> 3-Dehydroquinate + Orthophosphate (R03083, EC 4.2.3.4). Catalysed by 3-dehydroquinate synthase: 111401977.
Step 3: 3-Dehydroquinate => 3-Dehydroshikimate. 3-Dehydroquinate <=> 3-Dehydroshikimate + H2O (R03084, EC 4.2.1.10). Catalysed by 3-dehydroquinate dehydratase / shikimate dehydrogenase: 111367900, 111375812, 111382155.
Step 4: 3-Dehydroshikimate => Shikimate. Shikimate + NADP+ <=> 3-Dehydroshikimate + NADPH + H+ (R02413, EC 1.1.1.25). Catalysed by 3-dehydroquinate dehydratase / shikimate dehydrogenase: 111367900, 111375812, 111382155.
Step 5: Shikimate => Shikimate 3-phosphate. ATP + Shikimate <=> ADP + Shikimate 3-phosphate (R02412, EC 2.7.1.71). Catalysed by shikimate kinase: 111367640, 111383344.
Step 6: Shikimate 3-phosphate => 5-O-(1-Carboxyvinyl)-3-phosphoshikimate. Phosphoenolpyruvate + Shikimate 3-phosphate <=> Orthophosphate + 5-O-(1-Carboxyvinyl)-3-phosphoshikimate (R03460, EC 2.5.1.19). Catalysed by 3-phosphoshikimate 1-carboxyvinyltransferase: 111387095, 111402329.
Step 7: 5-O-(1-Carboxyvinyl)-3-phosphoshikimate => Chorismate. 5-O-(1-Carboxyvinyl)-3-phosphoshikimate <=> Chorismate + Orthophosphate (R01714, EC 4.2.3.5). Catalysed by chorismate synthase: 111380877, 111381377.

Tryptophan biosynthesis, chorismate => tryptophan (module M00023, complete in this genome):
Step 1: Chorismate => Anthranilate. Chorismate + Ammonia <=> Anthranilate + Pyruvate + H2O (R00985, EC 4.1.3.27). Catalysed by anthranilate synthase component I: 111369692, 111395552, 111395559, 111406498, 111407752; anthranilate synthase component II: 111399259. Alternatively: Chorismate + L-Glutamine <=> Anthranilate + Pyruvate + L-Glutamate (R00986, EC 4.1.3.27). Catalysed by anthranilate synthase component I: 111369692, 111395552, 111395559, 111406498, 111407752; anthranilate synthase component II: 111399259.
Step 2: Anthranilate => N-(5-Phospho-D-ribosyl)anthranilate. N-(5-Phospho-D-ribosyl)anthranilate + Diphosphate <=> Anthranilate + 5-Phospho-alpha-D-ribose 1-diphosphate (R01073, EC 2.4.2.18). Catalysed by anthranilate phosphoribosyltransferase: 111368104, 111405295.
Step 3: N-(5-Phospho-D-ribosyl)anthranilate <=> 1-(2-Carboxyphenylamino)-1-deoxy-D-ribulose 5-phosphate (R03509, EC 5.3.1.24). Catalysed by phosphoribosylanthranilate isomerase: 111403040.
Step 4: 1-(2-Carboxyphenylamino)-1-deoxy-D-ribulose 5-phosphate => Indoleglycerol phosphate. 1-(2-Carboxyphenylamino)-1-deoxy-D-ribulose 5-phosphate <=> Indoleglycerol phosphate + CO2 + H2O (R03508, EC 4.1.1.48). Catalysed by indole-3-glycerol phosphate synthase: 111399649.
Step 5: Indoleglycerol phosphate => L-Tryptophan. L-Serine + Indoleglycerol phosphate <=> L-Tryptophan + D-Glyceraldehyde 3-phosphate + H2O (R02722, EC 4.2.1.20). Catalysed by tryptophan synthase alpha chain: 111376046, 111411837; tryptophan synthase beta chain: 111379105, 111379111, 111402434, 111402502; tryptophan synthase beta chain: 111374581.

Ornithine biosynthesis, glutamate => ornithine (module M00028, complete in this genome):
Step 1: L-Glutamate => N-Acetyl-L-glutamate. Acetyl-CoA + L-Glutamate <=> CoA + N-Acetyl-L-glutamate (R00259, EC 2.3.1.1). Catalysed by glutamate N-acetyltransferase / amino-acid N-acetyltransferase: 111403143; amino-acid N-acetyltransferase: 111367258, 111377876, 111402143.
Step 2: N-Acetyl-L-glutamate => N-Acetyl-L-glutamate 5-phosphate. ATP + N-Acetyl-L-glutamate <=> ADP + N-Acetyl-L-glutamate 5-phosphate (R02649, EC 2.7.2.8). Catalysed by acetylglutamate kinase: 111378342, 111406179.
Step 3: N-Acetyl-L-glutamate 5-phosphate => N-Acetyl-L-glutamate 5-semialdehyde. N-Acetyl-L-glutamate 5-semialdehyde + Orthophosphate + NADP+ <=> N-Acetyl-L-glutamate 5-phosphate + NADPH + H+ (R03443, EC 1.2.1.38). Catalysed by N-acetyl-gamma-glutamyl-phosphate reductase: 111394550.
Step 4: N-Acetyl-L-glutamate 5-semialdehyde => N-Acetylornithine. N-Acetylornithine + 2-Oxoglutarate <=> N-Acetyl-L-glutamate 5-semialdehyde + L-Glutamate (R02283, EC 2.6.1.11). Catalysed by acetylornithine aminotransferase: 111365302, 111382433.
Step 5: N-Acetylornithine => L-Ornithine. N-Acetylornithine + H2O <=> Acetate + L-Ornithine (R00669, EC 3.5.1.14, 3.5.1.16). Catalysed by acetylornithine deacetylase: 111374496; aminoacylase: 111393386. Alternatively: N-Acetylornithine + L-Glutamate <=> L-Ornithine + N-Acetyl-L-glutamate (R02282, EC 2.3.1.35). Catalysed by glutamate N-acetyltransferase / amino-acid N-acetyltransferase: 111403143.

Glycolysis, core module involving three-carbon compounds (module M00002, complete in this genome):
Step 1: Glycerone phosphate <=> D-Glyceraldehyde 3-phosphate. D-Glyceraldehyde 3-phosphate <=> Glycerone phosphate (R01015, EC 5.3.1.1). Catalysed by triosephosphate isomerase (TIM): 111394567, 111397483, 111406009, 111412094.
Step 2: D-Glyceraldehyde 3-phosphate <=> 3-Phospho-D-glyceroyl phosphate. D-Glyceraldehyde 3-phosphate + Orthophosphate + NAD+ <=> 3-Phospho-D-glyceroyl phosphate + NADH + H+ (R01061, EC 1.2.1.12). Catalysed by glyceraldehyde 3-phosphate dehydrogenase (phosphorylating): 111385093, 111385724, 111387807, 111395862, 111396129, 111396283, 111398866, 111406289.
Step 3: 3-Phospho-D-glyceroyl phosphate <=> 3-Phospho-D-glycerate. ATP + 3-Phospho-D-glycerate <=> ADP + 3-Phospho-D-glyceroyl phosphate (R01512, EC 2.7.2.3). Catalysed by phosphoglycerate kinase: 111368568, 111381504, 111384649, 111384652, 111395866, 111403114.
Step 4: 3-Phospho-D-glycerate <=> 2-Phospho-D-glycerate. 2-Phospho-D-glycerate <=> 3-Phospho-D-glycerate (R01518, EC 5.4.2.11, 5.4.2.12). Catalysed by 2,3-bisphosphoglycerate-dependent phosphoglycerate mutase: 111367517, 111386032, 111391082, 111408884; 2,3-bisphosphoglycerate-independent phosphoglycerate mutase: 111370397, 111384008, 111412289; 2,3-bisphosphoglycerate-dependent phosphoglycerate mutase: 111365852, 111410352.
Step 5: 2-Phospho-D-glycerate <=> Phosphoenolpyruvate. 2-Phospho-D-glycerate <=> Phosphoenolpyruvate + H2O (R00658, EC 4.2.1.11). Catalysed by enolase 1/2/3: 111369448, 111376249, 111386136, 111405903, 111412743.
Step 6: Phosphoenolpyruvate => Pyruvate. ATP + Pyruvate <=> ADP + Phosphoenolpyruvate (R00200, EC 2.7.1.40). Catalysed by pyruvate kinase: 111369458, 111371820, 111373217, 111375183, 111378493, 111378565, 111382616, 111382619, 111385070, 111388622, 111391901, 111393067, 111399029, 111402964, 111404116, 111405920, 111405921, 111407493.

Threonine biosynthesis, aspartate => homoserine => threonine (module M00018, complete in this genome):
Step 1: L-Aspartate => 4-Phospho-L-aspartate. Reaction R00480 (111397854, 111409247, 111367325, 111409127), as in step 1 of module M00527.
Step 2: 4-Phospho-L-aspartate => L-Aspartate 4-semialdehyde. Reaction R02291 (111399117), as in step 2 of module M00527.
Step 3: L-Aspartate 4-semialdehyde => L-Homoserine. L-Homoserine + NAD+ <=> L-Aspartate 4-semialdehyde + NADH + H+ (R01773, EC 1.1.1.3). Catalysed by bifunctional aspartokinase / homoserine dehydrogenase 1: 111367325, 111409127. Alternatively: L-Homoserine + NADP+ <=> L-Aspartate 4-semialdehyde + NADPH + H+ (R01775, EC 1.1.1.3). Catalysed by bifunctional aspartokinase / homoserine dehydrogenase 1: 111367325, 111409127.
Step 4: L-Homoserine => O-Phospho-L-homoserine. ATP + L-Homoserine <=> ADP + O-Phospho-L-homoserine (R01771, EC 2.7.1.39). Catalysed by homoserine kinase: 111374176.
Step 5: O-Phospho-L-homoserine => L-Threonine. O-Phospho-L-homoserine + H2O <=> L-Threonine + Orthophosphate (R01466, EC 4.2.3.1). Catalysed by threonine synthase: 111366346, 111374712, 111401507.

Pentose phosphate pathway, non-oxidative phase, fructose-6P => ribose-5P (module M00007, complete in this genome):
Step 1: D-Fructose 6-phosphate + D-Glyceraldehyde 3-phosphate <=> D-Erythrose 4-phosphate + D-Xylulose 5-phosphate (R01067, EC 2.2.1.1). Catalysed by transketolase: 111382887, 111396879, 111402337.
Step 2: D-Erythrose 4-phosphate + D-Fructose 6-phosphate <=> Sedoheptulose 7-phosphate + D-Glyceraldehyde 3-phosphate. Sedoheptulose 7-phosphate + D-Glyceraldehyde 3-phosphate <=> D-Erythrose 4-phosphate + D-Fructose 6-phosphate (R08575, EC 2.2.1.2). Catalysed by transaldolase: 111385873, 111406210.
Step 3: Sedoheptulose 7-phosphate + D-Glyceraldehyde 3-phosphate <=> D-Ribose 5-phosphate + D-Xylulose 5-phosphate (R01641, EC 2.2.1.1). Catalysed by transketolase: 111382887, 111396879, 111402337.
Step 4: D-Xylulose 5-phosphate <=> D-Ribulose 5-phosphate. D-Ribulose 5-phosphate <=> D-Xylulose 5-phosphate (R01529, EC 5.1.3.1). Catalysed by ribulose-phosphate 3-epimerase: 111367989, 111384669, 111396911.
Step 5: D-Ribulose 5-phosphate <=> D-Ribose 5-phosphate. D-Ribose 5-phosphate <=> D-Ribulose 5-phosphate (R01056, EC 5.3.1.6). Catalysed by ribose 5-phosphate isomerase A: 111381371, 111392528, 111395438, 111411637, 111412901.

Citrate cycle, first carbon oxidation, oxaloacetate => 2-oxoglutarate (module M00010, complete in this genome):
Step 1: Oxaloacetate + Acetyl-CoA => Citrate. Citrate + CoA <=> Acetyl-CoA + H2O + Oxaloacetate (R00351, EC 2.3.3.1). Catalysed by citrate synthase: 111370954, 111380935, 111383696, 111386916, 111402344.
Step 2: Citrate => Isocitrate. Citrate <=> cis-Aconitate + H2O (R01325, EC 4.2.1.3). Catalysed by aconitate hydratase: 111371419, 111395672. Then: Isocitrate <=> cis-Aconitate + H2O (R01900, EC 4.2.1.3). Catalysed by aconitate hydratase: 111371419, 111395672. Alternatively: Citrate <=> Isocitrate (R01324, EC 4.2.1.3). Catalysed by aconitate hydratase: 111371419, 111395672.
Step 3: Isocitrate => 2-Oxoglutarate. Isocitrate + NADP+ <=> Oxalosuccinate + NADPH + H+ (R01899, EC 1.1.1.42). Catalysed by isocitrate dehydrogenase: 111375278, 111379667, 111386299. Then: Oxalosuccinate <=> 2-Oxoglutarate + CO2 (R00268, EC 1.1.1.42). Catalysed by isocitrate dehydrogenase: 111375278, 111379667, 111386299. Alternatively: Isocitrate + NADP+ <=> 2-Oxoglutarate + CO2 + NADPH + H+ (R00267, EC 1.1.1.42). Catalysed by isocitrate dehydrogenase: 111375278, 111379667, 111386299. Alternatively: Isocitrate + NAD+ <=> 2-Oxoglutarate + CO2 + NADH + H+ (R00709, EC 1.1.1.41). Catalysed by isocitrate dehydrogenase (NAD+): 111379282, 111381901, 111399926, 111402008.

Phenylalanine biosynthesis, chorismate => arogenate => phenylalanine (module M00910, complete in this genome):
Step 1: Chorismate <=> Prephenate (R01715, EC 5.4.99.5). Catalysed by chorismate mutase: 111372606, 111382494, 111396946, 111408148.
Step 2: Prephenate => L-Arogenate. Oxaloacetate + L-Arogenate <=> L-Aspartate + Prephenate (R01731, EC 2.6.1.78). Catalysed by bifunctional aspartate aminotransferase and glutamate/aspartate-prephenate aminotransferase: 111390067, 111408519. Alternatively: L-Arogenate + 2-Oxoglutarate <=> Prephenate + L-Glutamate (R07276, EC 2.6.1.79). Catalysed by bifunctional aspartate aminotransferase and glutamate/aspartate-prephenate aminotransferase: 111390067, 111408519.
Step 3: L-Arogenate => L-Phenylalanine. L-Arogenate <=> L-Phenylalanine + H2O + CO2 (R00691, EC 4.2.1.51, 4.2.1.91). Catalysed by arogenate/prephenate dehydratase: 111378667, 111379416, 111380567, 111387860, 111395978, 111400429, 111403503.

Serine biosynthesis, glycerate-3P => serine (module M00020, complete in this genome):
Step 1: 3-Phospho-D-glycerate <=> 3-Phosphonooxypyruvate. 3-Phospho-D-glycerate + NAD+ <=> 3-Phosphonooxypyruvate + NADH + H+ (R01513, EC 1.1.1.95). Catalysed by D-3-phosphoglycerate dehydrogenase / 2-oxoglutarate reductase: 111376631, 111377041, 111386361, 111406865, 111411991.
Step 2: 3-Phosphonooxypyruvate <=> O-Phospho-L-serine. O-Phospho-L-serine + 2-Oxoglutarate <=> 3-Phosphonooxypyruvate + L-Glutamate (R04173, EC 2.6.1.52). Catalysed by phosphoserine aminotransferase: 111381890, 111402007.
Step 3: O-Phospho-L-serine => L-Serine. O-Phospho-L-serine + H2O <=> L-Serine + Orthophosphate (R00582, EC 3.1.3.3). Catalysed by phosphoserine phosphatase: 111372187, 111402163.

Proline biosynthesis, glutamate => proline (module M00015, complete in this genome):
Step 1: L-Glutamate => L-Glutamyl 5-phosphate. ATP + L-Glutamate <=> ADP + L-Glutamyl 5-phosphate (R00239, EC 2.7.2.11). Catalysed by delta-1-pyrroline-5-carboxylate synthetase: 111396861, 111405478, 111407413.
Step 2: L-Glutamyl 5-phosphate => L-Glutamate 5-semialdehyde. L-Glutamate 5-semialdehyde + Orthophosphate + NADP+ <=> L-Glutamyl 5-phosphate + NADPH + H+ (R03313, EC 1.2.1.41). Catalysed by delta-1-pyrroline-5-carboxylate synthetase: 111396861, 111405478, 111407413.
Step 3: L-Glutamate 5-semialdehyde => (S)-1-Pyrroline-5-carboxylate. L-Glutamate 5-semialdehyde <=> (S)-1-Pyrroline-5-carboxylate + H2O (R03314). Non-enzymatic.
Step 4: (S)-1-Pyrroline-5-carboxylate => L-Proline. L-Proline + NADP+ <=> (S)-1-Pyrroline-5-carboxylate + NADPH + H+ (R01251, EC 1.5.1.2). Catalysed by pyrroline-5-carboxylate reductase: 111407743.

Arginine biosynthesis, ornithine => arginine (module M00844, complete in this genome):
Step 1: Carbamoyl phosphate + L-Ornithine => L-Citrulline. Carbamoyl phosphate + L-Ornithine <=> Orthophosphate + L-Citrulline (R01398, EC 2.1.3.3). Catalysed by ornithine carbamoyltransferase: 111370933, 111412228.
Step 2: L-Citrulline + L-Aspartate => N-(L-Arginino)succinate. ATP + L-Citrulline + L-Aspartate <=> AMP + Diphosphate + N-(L-Arginino)succinate (R01954, EC 6.3.4.5). Catalysed by argininosuccinate synthase: 111400816.
Step 3: N-(L-Arginino)succinate => L-Arginine + Fumarate. N-(L-Arginino)succinate <=> Fumarate + L-Arginine (R01086, EC 4.3.2.1). Catalysed by argininosuccinate lyase: 111390774.

Cysteine biosynthesis, serine => cysteine (module M00021, complete in this genome):
Step 1: L-Serine => O-Acetyl-L-serine. L-Serine + Acetyl-CoA <=> O-Acetyl-L-serine + CoA (R00586, EC 2.3.1.30). Catalysed by serine O-acetyltransferase: 111367056, 111384422, 111385738, 111395834, 111396113, 111402404, 111410106.
Step 2: O-Acetyl-L-serine + Hydrogen sulfide => L-Cysteine. O-Acetyl-L-serine + Hydrogen sulfide <=> L-Cysteine + Acetate (R00897, EC 2.5.1.47). Catalysed by cysteine synthase: 111368416, 111371426, 111376850, 111377386, 111378737, 111380191, 111391487, 111393579, 111403090, 111403091; L-3-cyanoalanine synthase/ cysteine synthase: 111390009.

Methionine biosynthesis, aspartate => homoserine => methionine (module M00017, partly present):
Step 1: L-Aspartate => 4-Phospho-L-aspartate. Reaction R00480 (111397854, 111409247, 111367325, 111409127), as in step 1 of module M00527.
Step 2: 4-Phospho-L-aspartate => L-Aspartate 4-semialdehyde. Reaction R02291 (111399117), as in step 2 of module M00527.
Step 3: L-Aspartate 4-semialdehyde => L-Homoserine. Reaction R01773 (111367325, 111409127), as in step 3 of module M00018. Alternatively: Reaction R01775 (111367325, 111409127), as in step 3 of module M00018.
Step 4: L-Homoserine => O-Succinyl-L-homoserine. Reaction R01777. No gene is listed for this step.
Step 5: O-Succinyl-L-homoserine => L-Cystathionine. O-Succinyl-L-homoserine + L-Cysteine <=> L-Cystathionine + Succinate (R03260, EC 2.5.1.48). Catalysed by cystathionine gamma-synthase: 111372600, 111376297.
Step 6: From the product of step 3: L-Homoserine => O-Phospho-L-homoserine. Reaction R01771 (111374176), as in step 4 of module M00018.
Step 7: O-Phospho-L-homoserine => L-Cystathionine. Reaction R13363. No gene is listed for this step.
Step 8: L-Cystathionine => L-Homocysteine. L-Cystathionine + H2O <=> L-Homocysteine + Ammonia + Pyruvate (R01286, EC 4.4.1.13). Catalysed by cysteine-S-conjugate beta-lyase: 111365880, 111370532.
Step 9: L-Homocysteine => L-Methionine. 5-Methyltetrahydropteroyltri-L-glutamate + L-Homocysteine <=> Tetrahydropteroyltri-L-glutamate + L-Methionine (R04405, EC 2.1.1.14). Catalysed by 5-methyltetrahydropteroyltriglutamate--homocysteine methyltransferase: 111366319, 111373510, 111373511, 111378809, 111388767, 111395108, 111399792, 111411746.

Phenylalanine biosynthesis, chorismate => phenylpyruvate => phenylalanine (module M00024, partly present):
Step 1: Chorismate => Prephenate. Reaction R01715 (111372606, 111382494, 111396946, 111408148), as in step 1 of module M00910.
Step 2: Prephenate => Phenylpyruvate. Prephenate <=> Phenylpyruvate + H2O + CO2 (R01373, EC 4.2.1.51, 4.2.1.91). Catalysed by arogenate/prephenate dehydratase: 111378667, 111379416, 111380567, 111387860, 111395978, 111400429, 111403503.
Step 3: Phenylpyruvate => L-Phenylalanine. L-Phenylalanine + 2-Oxoglutarate <=> Phenylpyruvate + L-Glutamate (R00694, EC 2.6.1.1, 2.6.1.9). Catalysed by aspartate aminotransferase, chloroplastic: 111368608; histidinol-phosphate aminotransferase: 111387936; aspartate aminotransferase, cytoplasmic: 111375890, 111392828; aspartate aminotransferase, mitochondrial: 111389971; bifunctional aspartate aminotransferase and glutamate/aspartate-prephenate aminotransferase: 111390067, 111408519.

Isoleucine biosynthesis, pyruvate => 2-oxobutanoate (module M00535, partly present):
Step 1: Pyruvate => (R)-2-Methylmalate. Reaction R07399. No gene is listed for this step.
Step 2: (R)-2-Methylmalate => 2-Methylmaleate. (R)-2-Methylmalate <=> 2-Methylmaleate + H2O (R03896, EC 4.2.1.35). Catalysed by 3-isopropylmalate/(R)-2-methylmalate dehydratase large subunit: 111392150; 3-isopropylmalate/(R)-2-methylmalate dehydratase small subunit: 111386762, 111388494.
Step 3: 2-Methylmaleate => D-erythro-3-Methylmalate. 2-Methylmaleate + H2O <=> D-erythro-3-Methylmalate (R03898, EC 4.2.1.35). Catalysed by 3-isopropylmalate/(R)-2-methylmalate dehydratase large subunit: 111392150; 3-isopropylmalate/(R)-2-methylmalate dehydratase small subunit: 111386762, 111388494.
Step 4: D-erythro-3-Methylmalate => 2-Oxobutanoate. 2-Oxobutanoate + CO2 + NADH + H+ <=> D-erythro-3-Methylmalate + NAD+ (R00994, EC 1.1.1.85). Catalysed by 3-isopropylmalate dehydrogenase: 111393276.

Further reactions:
* N-Acetyl-L-citrulline => L-Citrulline. N-Acetyl-L-citrulline + H2O <=> Acetate + L-Citrulline (R09107, EC 3.5.1.16). Catalysed by acetylornithine deacetylase: 111374496.
* L-Threonine => 2-Oxobutanoate. L-Threonine <=> 2-Oxobutanoate + Ammonia (R00996, EC 4.3.1.19). Catalysed by threonine dehydratase: 111383301.
* L-Methionine => S-Adenosyl-L-methionine. Orthophosphate + Diphosphate + S-Adenosyl-L-methionine <=> ATP + L-Methionine + H2O (R00177, EC 2.5.1.6). Catalysed by S-adenosylmethionine synthetase: 111372200, 111381563, 111382863, 111387563, 111389750, 111390594, 111396063, 111403119, 111403537, 111409846, 111409847.
* L-Arginine => L-Ornithine + Urea. L-Arginine + H2O <=> L-Ornithine + Urea (R00551, EC 3.5.3.1). Catalysed by arginase: 111402361.
* D-Fructose 6-phosphate <=> D-Fructose 1,6-bisphosphate. ATP + D-Fructose 6-phosphate <=> ADP + D-Fructose 1,6-bisphosphate (R00756, EC 2.7.1.11). Catalysed by 6-phosphofructokinase 1: 111368653, 111390505, 111391144, 111401166, 111405548, 111411240.
* D-Fructose 1,6-bisphosphate <=> D-Glyceraldehyde 3-phosphate. D-Fructose 1,6-bisphosphate <=> Glycerone phosphate + D-Glyceraldehyde 3-phosphate (R01068, EC 4.1.2.13). Catalysed by fructose-bisphosphate aldolase, class I: 111369275, 111369437, 111377341, 111378620, 111383018, 111394571, 111410094, 111412098, 111412769.
* 3-(4-Hydroxyphenyl)pyruvate => L-Tyrosine. L-Tyrosine + 2-Oxoglutarate <=> 3-(4-Hydroxyphenyl)pyruvate + L-Glutamate (R00734, EC 2.6.1.1, 2.6.1.9). Catalysed by aspartate aminotransferase, chloroplastic: 111368608; histidinol-phosphate aminotransferase: 111387936; aspartate aminotransferase, cytoplasmic: 111375890, 111392828; aspartate aminotransferase, mitochondrial: 111389971; bifunctional aspartate aminotransferase and glutamate/aspartate-prephenate aminotransferase: 111390067, 111408519.
* L-Arogenate => L-Tyrosine. L-Arogenate + NADP+ <=> L-Tyrosine + CO2 + NADPH + H+ (R00733, EC 1.3.1.78). Catalysed by arogenate dehydrogenase (NADP+), plant: 111368391, 111368530, 111389512, 111390713, 111402269, 111407915.
* D-Ribose 5-phosphate => 5-Phospho-alpha-D-ribose 1-diphosphate. ATP + D-Ribose 5-phosphate <=> AMP + 5-Phospho-alpha-D-ribose 1-diphosphate (R01049, EC 2.7.6.1). Catalysed by ribose-phosphate pyrophosphokinase: 111382020, 111393910, 111411608.
* 3-Methyl-2-oxobutanoic acid => alpha-Isopropylmalate. alpha-Isopropylmalate + CoA <=> Acetyl-CoA + 3-Methyl-2-oxobutanoic acid + H2O (R01213, EC 2.3.3.13). Catalysed by 2-isopropylmalate synthase: 111396636, 111396664.
* alpha-Isopropylmalate => (2R,3S)-3-Isopropylmalate. (2R,3S)-3-Isopropylmalate <=> alpha-Isopropylmalate (R10170, EC 4.2.1.33). Catalysed by 3-isopropylmalate/(R)-2-methylmalate dehydratase large subunit: 111392150; 3-isopropylmalate/(R)-2-methylmalate dehydratase small subunit: 111386762, 111388494.
* (2R,3S)-3-Isopropylmalate => 4-Methyl-2-oxopentanoate. (2R,3S)-3-Isopropylmalate + NAD+ <=> 4-Methyl-2-oxopentanoate + CO2 + NADH + H+ (R10052, EC 1.1.1.85). Catalysed by 3-isopropylmalate dehydrogenase: 111393276.
* L-Aspartate <=> Oxaloacetate. L-Aspartate + 2-Oxoglutarate <=> Oxaloacetate + L-Glutamate (R00355, EC 2.6.1.1). Catalysed by aspartate aminotransferase, chloroplastic: 111368608; aspartate aminotransferase, cytoplasmic: 111375890, 111392828; aspartate aminotransferase, mitochondrial: 111389971.
* L-Aspartate => L-Asparagine. ATP + L-Aspartate + L-Glutamine + H2O <=> AMP + Diphosphate + L-Asparagine + L-Glutamate (R00578, EC 6.3.5.4). Catalysed by asparagine synthase (glutamine-hydrolysing): 111389559, 111403662, 111407982.
* L-Glutamate => L-Glutamine. ATP + L-Glutamate + Ammonia <=> ADP + Orthophosphate + L-Glutamine (R00253, EC 6.3.1.2). Catalysed by glutamine synthetase: 111366370, 111371453, 111392122, 111393422, 111397164, 111401204, 111408686.
* L-Threonine <=> Glycine. L-Threonine <=> Glycine + Acetaldehyde (R00751, EC 4.1.2.48). Catalysed by threonine aldolase: 111398177, 111405997.
* Glycine <=> L-Serine. 5,10-Methylenetetrahydrofolate + Glycine + H2O <=> Tetrahydrofolate + L-Serine (R00945, EC 2.1.2.1). Catalysed by glycine hydroxymethyltransferase: 111371711, 111372617, 111381529, 111383402, 111385239, 111390838, 111393690, 111397761, 111404354, 111409073, 111411787.
* L-Serine => Pyruvate. L-Serine <=> Pyruvate + Ammonia (R00220, EC 4.3.1.19). Catalysed by threonine dehydratase: 111383301.
* 2-Oxoglutarate <=> L-Glutamate. L-Alanine + 2-Oxoglutarate <=> Pyruvate + L-Glutamate (R00258, EC 2.6.1.2). Catalysed by alanine transaminase: 111367316, 111367317, 111367661; glutamate--glyoxylate aminotransferase: 111395357, 111404811, 111406319.
* (S)-1-Pyrroline-5-carboxylate => L-Proline. L-Proline + NAD+ <=> (S)-1-Pyrroline-5-carboxylate + NADH + H+ (R01248, EC 1.5.1.2). Catalysed by pyrroline-5-carboxylate reductase: 111407743.
* O-Phospho-L-serine => L-Cysteine. O-Phospho-L-serine + Hydrogen sulfide <=> L-Cysteine + Orthophosphate (R07274, EC 2.5.1.47). Catalysed by cysteine synthase: 111368416, 111371426, 111376850, 111377386, 111378737, 111380191, 111391487, 111393579, 111403090, 111403091.
* L-Histidinol => L-Histidine. L-Histidinol + 2 NAD+ + H2O <=> L-Histidine + 2 NADH + 2 H+ (R01158, EC 1.1.1.23). Catalysed by histidinol dehydrogenase: 111384226, 111401524.
* L-Leucine <=> 4-Methyl-2-oxopentanoate. L-Leucine + 2-Oxoglutarate <=> 4-Methyl-2-oxopentanoate + L-Glutamate (R01090, EC 2.6.1.42). Catalysed by branched-chain amino acid aminotransferase: 111367271, 111389017, 111401023, 111401025, 111410850.

Other genes on the map:
* 111405628: glutamate synthase 1 [NADH], chloroplastic isoform X1 [K00264; EC 1.4.1.14]

Modules complete in this genome:
* Lysine biosynthesis, DAP aminotransferase pathway, aspartate => lysine (M00527)
* Valine/isoleucine biosynthesis, pyruvate => valine / 2-oxobutanoate => isoleucine (M00019)
* Serine biosynthesis, glycerate-3P => serine (M00020)
* Cysteine biosynthesis, serine => cysteine (M00021)
* Shikimate pathway, phosphoenolpyruvate + erythrose-4P => chorismate (M00022)
* Tryptophan biosynthesis, chorismate => tryptophan (M00023)
* Histidine biosynthesis, PRPP => histidine (M00026)
* Ornithine biosynthesis, glutamate => ornithine (M00028)
* Tyrosine biosynthesis, chorismate => arogenate => tyrosine (M00040)
* Citrate cycle, first carbon oxidation, oxaloacetate => 2-oxoglutarate (M00010)
* Glycolysis, core module involving three-carbon compounds (M00002)
* PRPP biosynthesis, ribose-5P => PRPP (M00005)
* Pentose phosphate pathway, non-oxidative phase, fructose-6P => ribose-5P (M00007)
* Proline biosynthesis, glutamate => proline (M00015)
* Threonine biosynthesis, aspartate => homoserine => threonine (M00018)
* Isoleucine biosynthesis, threonine => 2-oxobutanoate => isoleucine (M00570)
* Leucine biosynthesis, 2-oxoisovalerate => 2-oxoisocaproate (M00432)
* Arginine biosynthesis, ornithine => arginine (M00844)
* Phenylalanine biosynthesis, chorismate => arogenate => phenylalanine (M00910)
